ubiquinol-7 biosynthesis (prokaryotic) in an organism or community that the file does not name
Subsystem of Prokaryote_Universal (emmamglass/reconstructor), a genome-scale metabolic model of an organism or community that the file does not name. It holds 9 reactions.
The model file names no subsystems; reactions are grouped by the subsystem or pathway that their identifiers have in BiGG, VMH, KEGG or MetaCyc, so a group may be only a fragment of its pathway.

1. RXN-9222 (rxn21733_c), EC 2.5.1.39
   4-Hydroxybenzoate + all-trans-Heptaprenyl diphosphate -> PPi + H+ + 3-[(2E,6E,10E,14E,18E,22E)-3,7,11,15,19,23,27-heptamethyloctacosa-2,6,10,14,18,22,26-heptaen-1-yl]-4-hydroxybenzoate  (cytosol)

2. RXN-9223 (rxn25457_c), EC 4.1.1.-
   H+ + 3-[(2E,6E,10E,14E,18E,22E)-3,7,11,15,19,23,27-heptamethyloctacosa-2,6,10,14,18,22,26-heptaen-1-yl]-4-hydroxybenzoate -> CO2 + 2-[(2E,6E,10E,14E,18E,22E)-3,7,11,15,19,23,27-heptamethyloctacosa-2,6,10,14,18,22,26-heptaen-1-yl]phenol  (cytosol)

3. RXN-9224 (rxn25458_c), EC 1.14.13.-
   NADPH + O2 + H+ + 2-[(2E,6E,10E,14E,18E,22E)-3,7,11,15,19,23,27-heptamethyloctacosa-2,6,10,14,18,22,26-heptaen-1-yl]phenol -> H2O + NADP + 2-heptaprenyl-6-hydroxyphenol  (cytosol)

4. RXN-9225 (rxn22481_c), EC 2.1.1.222
   S-Adenosyl-L-methionine + 2-heptaprenyl-6-hydroxyphenol <-> S-Adenosyl-homocysteine + H+ + 2-[(2E,6E,10E,14E,18E,22E)-3,7,11,15,19,23,27-heptamethyloctacosa-2,6,10,14,18,22,26-heptaen-1-yl]-6-methoxyphenol  (cytosol)

5. 3-demethylubiquinone-7 3-O-methyltransferase (rxn22119_c), EC 2.1.1.64
   S-Adenosyl-L-methionine + 2-heptaprenyl-3-methyl-5-hydroxy-6-methoxy-1,4-benzoquinol <-> S-Adenosyl-homocysteine + H+ + 2-[(2E,6E,10E,14E,18E,22E)-3,7,11,15,19,23,27-heptamethyloctacosa-2,6,10,14,18,22,26-heptaen-1-yl]-5,6-dimethoxy-3-methylbenzene-1,4-diol  (cytosol)

6. RXN-9226 (rxn25459_c), EC 1.14.13.-
   NADPH + O2 + H+ + 2-[(2E,6E,10E,14E,18E,22E)-3,7,11,15,19,23,27-heptamethyloctacosa-2,6,10,14,18,22,26-heptaen-1-yl]-6-methoxyphenol -> H2O + NADP + 2-[(2E,6E,10E,14E,18E,22E)-3,7,11,15,19,23,27-heptamethyloctacosa-2,6,10,14,18,22,26-heptaen-1-yl]-6-methoxybenzene-1,4-diol  (cytosol)

7. 2-Heptaprenyl-6-Methoxy-1,4-Benzoquinone Methyltransferase (rxn22109_c), EC 2.1.1.201
   S-Adenosyl-L-methionine + 2-[(2E,6E,10E,14E,18E,22E)-3,7,11,15,19,23,27-heptamethyloctacosa-2,6,10,14,18,22,26-heptaen-1-yl]-6-methoxybenzene-1,4-diol -> S-Adenosyl-homocysteine + H+ + 2-methoxy-3-methyl-6-all-trans-heptaprenyl-1,4-benzoquinol  (cytosol)

8. RXN-9228 (rxn25460_c), EC 1.14.13.-
   NADPH + O2 + H+ + 2-methoxy-3-methyl-6-all-trans-heptaprenyl-1,4-benzoquinol -> H2O + NADP + 2-heptaprenyl-3-methyl-5-hydroxy-6-methoxy-1,4-benzoquinol  (cytosol)

9. RXN-9222 (rxn38476_c), EC 2.5.1.39
   4-Hydroxybenzoate + all-trans-Heptaprenyl diphosphate -> PPi + H+ + 3-[(2E,6E,10E,14E,18E,22E)-3,7,11,15,19,23,27-heptamethyloctacosa-2,6,10,14,18,22,26-heptaen-1-yl]-4-hydroxybenzoate  (cytosol)